S16_minglc_871_04-11-2021 (andreas-wagner-uzh/community-assembly-2022): Reactions with no subsystem (part 1 of 3)
Organism: an organism or community that the file does not name
757 reactions.

- H2O + dGMP → Phosphate + Deoxyguanosine in the periplasm. ijo1366_ECOLI_1233_NTD8pp, no gene assigned.
- O2 + 4 Fe2+ + 4 H+ → 2 H2O + 4 fe3 in the periplasm. ijo1366_ECOLI_1177_FEROpp, no gene assigned.
- H2O + O2 + peamn → h2o2 + pacald + nh4 in the periplasm. ijo1366_ECOLI_1274_PEAMNOpp, no gene assigned.
- H2O + gln-L → glu-L + nh4 in the periplasm. ijo1366_ECOLI_1251_GLUNpp, no gene assigned.
- H2O + dcmp → Phosphate + dcyt in the periplasm. ijo1366_ECOLI_1232_NTD3pp, no gene assigned.
- H2O + pe180 → 2agpe180 + H+ + ocdca in the periplasm. ijo1366_ECOLI_1308_PLIPA1E180pp, no gene assigned.
- H2O + glyc2p → Phosphate + glyc in the periplasm. ijo1366_ECOLI_1252_G2PPpp, no gene assigned.
- 2 pg140 ⇌ glyc + clpn140 in the periplasm. ijo1366_ECOLI_1169_CLPNS140pp, no gene assigned.
- 2 pg141 ⇌ glyc + clpn141 in the periplasm. ijo1366_ECOLI_1170_CLPNS141pp, no gene assigned.
- 2 pg180 ⇌ glyc + clpn180 in the periplasm. ijo1366_ECOLI_1173_CLPNS180pp, no gene assigned.
- 2 pg120 ⇌ glyc + clpn120 in the periplasm. ijo1366_ECOLI_1168_CLPNS120pp, no gene assigned.
- 2 pg181 ⇌ glyc + clpn181 in the periplasm. ijo1366_ECOLI_1174_CLPNS181pp, no gene assigned.
- 2 pg161 ⇌ glyc + clpn161 in the periplasm. ijo1366_ECOLI_1172_CLPNS161pp, no gene assigned.
- 2 pg160 ⇌ glyc + clpn160 in the periplasm. ijo1366_ECOLI_1171_CLPNS160pp, no gene assigned.
- H2O + clpn160 → H+ + pa160 + pg160 in the periplasm. ijo1366_ECOLI_1222_CLPNH160pp, no gene assigned.
- H2O + pa160 → 12dgr160 + Phosphate in the periplasm. ijo1366_ECOLI_1285_PAPA160pp, no gene assigned.
- H2O + pa160 → 1hdecg3p + H+ + hdca in the periplasm. ijo1366_ECOLI_1286_PLIPA2A160pp, no gene assigned.
- 1hdecg3p + H2O → H+ + glyc3p + hdca in the periplasm. ijo1366_ECOLI_1196_LPLIPAL1A160pp, no gene assigned.
- H2O + pa160 → 2hdecg3p + hdca in the periplasm. ijo1366_ECOLI_1287_PLIPA1A160pp, no gene assigned.
- H2O + pg160 → 1agpg160 + H+ + hdca in the periplasm. ijo1366_ECOLI_1317_PLIPA2G160pp, no gene assigned.
- 1agpg160 + H2O → H+ + hdca + g3pg in the periplasm. ijo1366_ECOLI_1190_LPLIPAL1G160pp, no gene assigned.
- H2O + g3pg → H+ + glyc3p + glyc in the periplasm. ijo1366_ECOLI_1245_GPDDA4pp, no gene assigned.
- H2O + pg160 → 2agpg160 + H+ + hdca in the periplasm. ijo1366_ECOLI_1318_PLIPA1G160pp, no gene assigned.
- 0.000223 2-Demethylmenaquinol 8 [cytosol] + 2.5e-05 [2Fe-2S] iron-sulfur cluster [cytosol] + 0.000248 [4Fe-4S] iron-sulfur cluster [cytosol] + 48.7529 H2O [cytosol] + 54.12 ATP [cytosol] + 0.001787 NAD [cytosol] + 4.5e-05 NADH [cytosol] + 0.000335 NADPH [cytosol] + 0.000112 NADP [cytosol] + 0.000168 CoA [cytosol] + 0.000223 FAD [cytosol] + 0.000223 Pyridoxal phosphate [cytosol] + 0.000223 S-Adenosyl-L-methionine [cytosol] + 0.006388 Fe2+ [cytosol] + 0.000279 Acetyl-CoA [cytosol] + 0.255712 L-Glutamate [cytosol] + 0.000223 Heme [cytosol] + 0.000658 Manganese [cytosol] + 0.595297 Glycine [cytosol] + 0.000324 Zn2+ [cytosol] + 0.499149 L-Alanine [cytosol] + 0.209121 GTP [cytosol] + 0.333448 L-Lysine [cytosol] + 0.234232 L-Aspartate [cytosol] + 0.000223 GSH [cytosol] + 0.004126 Sulfate [cytosol] + 0.28742 L-Arginine [cytosol] + 0.129799 CTP [cytosol] + 0.255712 L-Glutamine [cytosol] + 0.209684 L-Serine [cytosol] + 0.000223 TPP [cytosol] + 0.149336 L-Methionine [cytosol] + 0.140101 UTP [cytosol] + 0.004952 Ca2+ [cytosol] + 0.055234 L-Tryptophan [cytosol] + 0.180021 L-Phenylalanine [cytosol] + 0.133993 L-Tyrosine [cytosol] + 3.1e-05 Malonyl-CoA [cytosol] + 9.8e-05 Succinyl-CoA [cytosol] + 0.088988 L-Cysteine [cytosol] + 0.000223 Tetrahydrofolate [cytosol] + 2e-06 btn [cytosol] + 0.437778 L-Leucine [cytosol] + 0.024805 dATP [cytosol] + 0.03327 Putrescine [cytosol] + 0.092056 L-Histidine [cytosol] + 0.000223 5-10-Methylenetetrahydrofolate [cytosol] + 0.214798 L-Proline [cytosol] + 0.234232 L-Asparagine [cytosol] + 2.4e-05 Co2+ [cytosol] + 0.154187 glycogen [cytosol] + 0.411184 L-Valine [cytosol] + 0.246506 L-Threonine [cytosol] + 0.000223 adocbl [cytosol] + 0.000223 10-Formyltetrahydrofolate [cytosol] + 0.18569 K+ [cytosol] + 0.000223 chor [cytosol] + 0.000223 Riboflavin [cytosol] + 0.025612 dGTP [cytosol] + 0.000307 ni2 [cytosol] + 0.008253 Mg [cytosol] + 0.006744 Spermidine [cytosol] + 0.000223 QH2 [cytosol] + 0.282306 L-Isoleucine [cytosol] + 0.000223 5mthf [cytosol] + 0.025612 dCTP [cytosol] + 0.024805 TTP [cytosol] + 0.004952 cl [cytosol] + 0.000223 Siroheme [cytosol] + 0.012379 NH3 [cytosol] + 5.5e-05 udcpdp [cytosol] + 0.000223 Menaquinol [cytosol] + 7e-06 Molybdate [cytosol] + 0.000116 Bis-molybdopterin guanine dinucleotide [cytosol] + 0.002944 clpn160 [periplasm] + 0.00229 clpn161 [periplasm] + 0.00118 clpn181 [periplasm] + 0.008151 colipa [extracellular space] + 0.000674 cu2 [cytosol] + 0.000223 Enterochelin [cytosol] + 0.007428 fe3 [cytosol] + 0.000223 Heme O C49H56FeN4O5 [cytosol] + 3e-06 Lipoate (protein bound) [cytosol] + 7e-06 Molybdopterin cytosine dinucleotide [cytosol] + 7e-06 Molybdopterin guanine dinucleotide [cytosol] + 0.001345 murein3p3p [periplasm] + 0.000605 murein3px4p [periplasm] + 0.005381 murein4p4p [periplasm] + 0.005448 murein4px4p [periplasm] + 0.000673 murein4px4px4p [periplasm] + 0.012366 Phosphatidylethanolamine (dihexadecanoyl, n-C16:0) [cytosol] + 0.031798 pe160 [periplasm] + 0.009618 Phosphatidylethanolamine (dihexadec-9enoyl, n-C16:1) [cytosol] + 0.024732 pe161 [periplasm] + 0.004957 Phosphatidylethanolamine (dioctadec-11-enoyl, n-C18:1) [cytosol] + 0.012747 pe181 [periplasm] + 0.005707 Phosphatidylglycerol (dihexadecanoyl, n-C16:0) [cytosol] + 0.004892 pg160 [periplasm] + 0.004439 Phosphatidylglycerol (dihexadec-9-enoyl, n-C16:1) [cytosol] + 0.003805 pg161 [periplasm] + 0.002288 Phosphatidylglycerol (dioctadec-11-enoyl, n-C18:1) [cytosol] + 0.001961 pg181 [periplasm] → 53.95 ADP [cytosol] + 53.9459 Phosphate [cytosol] + 0.749831 PPi [cytosol] + 53.95 H+ [cytosol]. E. coli biomass objective function (iJO1366) - WT - with 53.95 GAM estimate, no gene assigned.
- H2O + clpn161 → H+ + pa161 + pg161 in the periplasm. ijo1366_ECOLI_1223_CLPNH161pp, no gene assigned.
- H2O + pa161 → 12dgr161 + Phosphate in the periplasm. ijo1366_ECOLI_1288_PAPA161pp, no gene assigned.
- H2O + pa161 → 2hdec9eg3p + hdcea in the periplasm. ijo1366_ECOLI_1290_PLIPA1A161pp, no gene assigned.
- H2O + pa161 → 1hdec9eg3p + H+ + hdcea in the periplasm. ijo1366_ECOLI_1289_PLIPA2A161pp, no gene assigned.
- 1hdec9eg3p + H2O → H+ + glyc3p + hdcea in the periplasm. ijo1366_ECOLI_1195_LPLIPAL1A161pp, no gene assigned.
- H2O + pg161 → 2agpg161 + H+ + hdcea in the periplasm. ijo1366_ECOLI_1320_PLIPA1G161pp, no gene assigned.
- H2O + pg161 → 1agpg161 + H+ + hdcea in the periplasm. ijo1366_ECOLI_1319_PLIPA2G161pp, no gene assigned.
- 1agpg161 + H2O → H+ + g3pg + hdcea in the periplasm. ijo1366_ECOLI_1191_LPLIPAL1G161pp, no gene assigned.
- H2O + clpn181 → H+ + pa181 + pg181 in the periplasm. ijo1366_ECOLI_1225_CLPNH181pp, no gene assigned.
- H2O + pa181 → 12dgr181 + Phosphate in the periplasm. ijo1366_ECOLI_1294_PAPA181pp, no gene assigned.
- H2O + pa181 → 1odec11eg3p + H+ + ocdcea in the periplasm. ijo1366_ECOLI_1295_PLIPA2A181pp, no gene assigned.
- 1odec11eg3p + H2O → H+ + glyc3p + ocdcea in the periplasm. ijo1366_ECOLI_1197_LPLIPAL1A181pp, no gene assigned.
- H2O + pa181 → 2odec11eg3p + ocdcea in the periplasm. ijo1366_ECOLI_1296_PLIPA1A181pp, no gene assigned.
- H2O + pg181 → 2agpg181 + H+ + ocdcea in the periplasm. ijo1366_ECOLI_1324_PLIPA1G181pp, no gene assigned.
- H2O + pg181 → 1agpg181 + H+ + ocdcea in the periplasm. ijo1366_ECOLI_1323_PLIPA2G181pp, no gene assigned.
- 1agpg181 + H2O → H+ + g3pg + ocdcea in the periplasm. ijo1366_ECOLI_1193_LPLIPAL1G181pp, no gene assigned.
- H2O + clpn120 → H+ + pa120 + pg120 in the periplasm. ijo1366_ECOLI_1219_CLPNH120pp, no gene assigned.
- H2O + pa120 → 1ddecg3p + H+ + ddca in the periplasm. ijo1366_ECOLI_1277_PLIPA2A120pp, no gene assigned.
- 1ddecg3p + H2O → H+ + glyc3p + ddca in the periplasm. ijo1366_ECOLI_1194_LPLIPAL1A120pp, no gene assigned.
- H2O + pa120 → 2ddecg3p + ddca in the periplasm. ijo1366_ECOLI_1278_PLIPA1A120pp, no gene assigned.
- H2O + pa120 → 12dgr120 + Phosphate in the periplasm. ijo1366_ECOLI_1276_PAPA120pp, no gene assigned.
- H2O + pg120 → 1agpg120 + H+ + ddca in the periplasm. ijo1366_ECOLI_1311_PLIPA2G120pp, no gene assigned.
- 1agpg120 + H2O → H+ + ddca + g3pg in the periplasm. ijo1366_ECOLI_1187_LPLIPAL1G120pp, no gene assigned.
- H2O + pg120 → 2agpg120 + H+ + ddca in the periplasm. ijo1366_ECOLI_1312_PLIPA1G120pp, no gene assigned.
- H2O + clpn180 → H+ + pa180 + pg180 in the periplasm. ijo1366_ECOLI_1224_CLPNH180pp, no gene assigned.
- H2O + pa180 → 1odecg3p + H+ + ocdca in the periplasm. ijo1366_ECOLI_1292_PLIPA2A180pp, no gene assigned.
- 1odecg3p + H2O → H+ + glyc3p + ocdca in the periplasm. ijo1366_ECOLI_1198_LPLIPAL1A180pp, no gene assigned.
- H2O + pa180 → 2odecg3p + ocdca in the periplasm. ijo1366_ECOLI_1293_PLIPA1A180pp, no gene assigned.
- H2O + pa180 → 12dgr180 + Phosphate in the periplasm. ijo1366_ECOLI_1291_PAPA180pp, no gene assigned.
- H2O + pg180 → 2agpg180 + H+ + ocdca in the periplasm. ijo1366_ECOLI_1322_PLIPA1G180pp, no gene assigned.
- H2O + pg180 → 1agpg180 + H+ + ocdca in the periplasm. ijo1366_ECOLI_1321_PLIPA2G180pp, no gene assigned.
- 1agpg180 + H2O → H+ + ocdca + g3pg in the periplasm. ijo1366_ECOLI_1192_LPLIPAL1G180pp, no gene assigned.
- H2O + clpn141 → H+ + pa141 + pg141 in the periplasm. ijo1366_ECOLI_1221_CLPNH141pp, no gene assigned.
- H2O + pa141 → 12dgr141 + Phosphate in the periplasm. ijo1366_ECOLI_1282_PAPA141pp, no gene assigned.
- H2O + pa141 → 1tdec7eg3p + H+ + ttdcea in the periplasm. ijo1366_ECOLI_1283_PLIPA2A141pp, no gene assigned.
- 1tdec7eg3p + H2O → H+ + glyc3p + ttdcea in the periplasm. ijo1366_ECOLI_1199_LPLIPAL1A141pp, no gene assigned.
- H2O + pa141 → 2tdec7eg3p + ttdcea in the periplasm. ijo1366_ECOLI_1284_PLIPA1A141pp, no gene assigned.
- H2O + pg141 → 2agpg141 + H+ + ttdcea in the periplasm. ijo1366_ECOLI_1316_PLIPA1G141pp, no gene assigned.
- H2O + pg141 → 1agpg141 + H+ + ttdcea in the periplasm. ijo1366_ECOLI_1315_PLIPA2G141pp, no gene assigned.
- 1agpg141 + H2O → H+ + g3pg + ttdcea in the periplasm. ijo1366_ECOLI_1189_LPLIPAL1G141pp, no gene assigned.
- H2O + clpn140 → H+ + pa140 + pg140 in the periplasm. ijo1366_ECOLI_1220_CLPNH140pp, no gene assigned.
- H2O + pa140 → 12dgr140 + Phosphate in the periplasm. ijo1366_ECOLI_1279_PAPA140pp, no gene assigned.
- H2O + pa140 → 2tdecg3p + ttdca in the periplasm. ijo1366_ECOLI_1281_PLIPA1A140pp, no gene assigned.
- H2O + pa140 → 1tdecg3p + H+ + ttdca in the periplasm. ijo1366_ECOLI_1280_PLIPA2A140pp, no gene assigned.
- 1tdecg3p + H2O → H+ + glyc3p + ttdca in the periplasm. ijo1366_ECOLI_1200_LPLIPAL1A140pp, no gene assigned.
- H2O + pg140 → 1agpg140 + H+ + ttdca in the periplasm. ijo1366_ECOLI_1313_PLIPA2G140pp, no gene assigned.
- 1agpg140 + H2O → H+ + g3pg + ttdca in the periplasm. ijo1366_ECOLI_1188_LPLIPAL1G140pp, no gene assigned.
- H2O + pg140 → 2agpg140 + H+ + ttdca in the periplasm. ijo1366_ECOLI_1314_PLIPA1G140pp, no gene assigned.
- H2O + O2 + tym → h2o2 + nh4 + 4hoxpacd in the periplasm. ijo1366_ECOLI_1275_TYROXDApp, no gene assigned.
- H2O + pe180 → 1agpe180 + H+ + ocdca in the periplasm. ijo1366_ECOLI_1307_PLIPA2E180pp, no gene assigned.
- 1agpe180 + H2O → H+ + Glycerophosphoethanolamine + ocdca in the periplasm. ijo1366_ECOLI_1185_LPLIPAL1E180pp, no gene assigned.
- H2O + Glycerophosphoethanolamine → H+ + glyc3p + etha in the periplasm. ijo1366_ECOLI_1244_GPDDA2pp, no gene assigned.
- arg-L + H+ → co2 + agm in the periplasm. ijo1366_ECOLI_1217_ARGDCpp, no gene assigned.
- H2O + pe140 → 1agpe140 + H+ + ttdca in the periplasm. ijo1366_ECOLI_1299_PLIPA2E140pp, no gene assigned.
- 1agpe140 + H2O → H+ + Glycerophosphoethanolamine + ttdca in the periplasm. ijo1366_ECOLI_1181_LPLIPAL1E140pp, no gene assigned.
- H2O + r5p → Phosphate + rib-D in the periplasm. ijo1366_ECOLI_1334_R5PPpp, no gene assigned.
- H2O + gtp → Phosphate + gdp + H+ in the periplasm. ijo1366_ECOLI_1255_NTP3pp, no gene assigned.
- h + hdca + lipa → h2o + halipa in the extracellular space. ijo1366_ECOLI_2083_LIPAHTex, no gene assigned.
- murein5p5p → ala-D + murein5px4p in the periplasm. ijo1366_ECOLI_1353_MCTP1App, no gene assigned.
- H2O [cytosol] + ATP [cytosol] + NAD [cytosol] + NADP [cytosol] + CoA [cytosol] + FAD [cytosol] + Pyridoxal phosphate [cytosol] + S-Adenosyl-L-methionine [cytosol] + Fe2+ [cytosol] + L-Glutamate [cytosol] + Heme [cytosol] + Manganese [cytosol] + Glycine [cytosol] + Zn2+ [cytosol] + L-Alanine [cytosol] + GTP [cytosol] + L-Lysine [cytosol] + L-Aspartate [cytosol] + Sulfate [cytosol] + L-Arginine [cytosol] + CTP [cytosol] + L-Glutamine [cytosol] + L-Serine [cytosol] + TPP [cytosol] + L-Methionine [cytosol] + UTP [cytosol] + Ca2+ [cytosol] + L-Tryptophan [cytosol] + L-Phenylalanine [cytosol] + L-Tyrosine [cytosol] + L-Cysteine [cytosol] + Tetrahydrofolate [cytosol] + C00115 [cytosol] + L-Leucine [cytosol] + dATP [cytosol] + L-Histidine [cytosol] + 5-10-Methylenetetrahydrofolate [cytosol] + L-Proline [cytosol] + L-Asparagine [cytosol] + Co2+ [cytosol] + L-Valine [cytosol] + L-Threonine [cytosol] + 10-Formyltetrahydrofolate [cytosol] + K+ [cytosol] + Riboflavin [cytosol] + dGTP [cytosol] + Mg [cytosol] + L-Isoleucine [cytosol] + dCTP [cytosol] + TTP [cytosol] + Siroheme [cytosol] + NH3 [cytosol] + C03543 [cytosol] + 2-Octaprenyl-6-hydroxyphenol [cytosol] + kdo2-lipid iva [extracellular space] + Molybdate [cytosol] + cu2 [cytosol] + fe3 [cytosol] + murein5px4p [periplasm] + Phosphatidylethanolamine (dihexadecanoyl, n-C16:0) [cytosol] + pe160 [periplasm] + Phosphatidylethanolamine (dihexadec-9enoyl, n-C16:1) [cytosol] + pe161 [periplasm] → ADP [cytosol] + Phosphate [cytosol] + PPi [cytosol] + H+ [cytosol]. ECOLI_1_Biomass, no gene assigned.
- H2O + murein5px4p → alaala + murein3px4p in the periplasm. ijo1366_ECOLI_1271_MLDCP1App, no gene assigned.
- H2O + murein3px4p → murein4p3p in the periplasm. ijo1366_ECOLI_1259_MDDEP2pp, no gene assigned.
- murein4p3p → anhgm3p + anhgm4p in the periplasm. ijo1366_ECOLI_1350_MLTGY2pp, no gene assigned.
- H2O + anhgm3p → LalaDgluMdap + anhgm in the periplasm. ijo1366_ECOLI_1214_AGM3PApp, no gene assigned.
- H2O + anhgm4p → LalaDgluMdapDala + anhgm in the periplasm. ijo1366_ECOLI_1216_AGM4PApp, no gene assigned.
- H2O + LalaDgluMdapDala → ala-D + LalaDgluMdap in the periplasm. ijo1366_ECOLI_1346_4PCPpp, no gene assigned.
- H2O + anhgm4p → ala-D + anhgm3p in the periplasm. ijo1366_ECOLI_1215_AGM4PCPpp, no gene assigned.
- H2O + murein4p3p → ala-D + murein3p3p in the periplasm. ijo1366_ECOLI_1260_MLDCP2Bpp, no gene assigned.
- murein3p3p → 2 anhgm3p in the periplasm. ijo1366_ECOLI_1349_MLTGY3pp, no gene assigned.
- H2O + murein5px4p → murein5p4p in the periplasm. ijo1366_ECOLI_1272_MDDEP3pp, no gene assigned.
- H2O + murein5p4p → ala-D + murein4p4p in the periplasm. ijo1366_ECOLI_1265_MDDCP4pp, no gene assigned.
- murein4p4p → 2 anhgm4p in the periplasm. ijo1366_ECOLI_1351_MLTGY1pp, no gene assigned.
- H2O + murein4p4p → ala-D + murein4p3p in the periplasm. ijo1366_ECOLI_1261_MLDCP1Bpp, no gene assigned.
- H2O + murein5px4p → ala-D + murein4px4p in the periplasm. ijo1366_ECOLI_1270_MDDCP1pp, no gene assigned.
- H2O + murein4px4p → murein4p4p in the periplasm. ijo1366_ECOLI_1262_MDDEP1pp, no gene assigned.
- 2.6e-05 [2Fe-2S] iron-sulfur cluster [cytosol] + 0.00026 [4Fe-4S] iron-sulfur cluster [cytosol] + 48.6015 H2O [cytosol] + 54.1248 ATP [cytosol] + 0.001831 NAD [cytosol] + 0.000447 NADP [cytosol] + 0.000576 CoA [cytosol] + 0.000223 FAD [cytosol] + 0.000223 Pyridoxal phosphate [cytosol] + 0.000223 S-Adenosyl-L-methionine [cytosol] + 0.006715 Fe2+ [cytosol] + 0.26316 L-Glutamate [cytosol] + 0.000223 Heme [cytosol] + 0.000691 Manganese [cytosol] + 0.612638 Glycine [cytosol] + 0.000341 Zn2+ [cytosol] + 0.513689 L-Alanine [cytosol] + 0.215096 GTP [cytosol] + 0.343161 L-Lysine [cytosol] + 0.241055 L-Aspartate [cytosol] + 0.004338 Sulfate [cytosol] + 0.295792 L-Arginine [cytosol] + 0.133508 CTP [cytosol] + 0.26316 L-Glutamine [cytosol] + 0.215792 L-Serine [cytosol] + 0.000223 TPP [cytosol] + 0.153686 L-Methionine [cytosol] + 0.144104 UTP [cytosol] + 0.005205 Ca2+ [cytosol] + 0.056843 L-Tryptophan [cytosol] + 0.185265 L-Phenylalanine [cytosol] + 0.137896 L-Tyrosine [cytosol] + 0.09158 L-Cysteine [cytosol] + 0.000223 Tetrahydrofolate [cytosol] + 2e-06 btn [cytosol] + 0.450531 L-Leucine [cytosol] + 0.026166 dATP [cytosol] + 0.094738 L-Histidine [cytosol] + 0.000223 5-10-Methylenetetrahydrofolate [cytosol] + 0.221055 L-Proline [cytosol] + 0.241055 L-Asparagine [cytosol] + 2.5e-05 Co2+ [cytosol] + 0.423162 L-Valine [cytosol] + 0.253687 L-Threonine [cytosol] + 0.000223 10-Formyltetrahydrofolate [cytosol] + 0.195193 K+ [cytosol] + 0.000223 Riboflavin [cytosol] + 0.027017 dGTP [cytosol] + 0.000323 ni2 [cytosol] + 0.008675 Mg [cytosol] + 0.290529 L-Isoleucine [cytosol] + 0.027017 dCTP [cytosol] + 0.026166 TTP [cytosol] + 0.005205 cl [cytosol] + 0.000223 Siroheme [cytosol] + 0.013013 NH3 [cytosol] + 5.5e-05 udcpdp [cytosol] + 0.000223 2-Octaprenyl-6-hydroxyphenol [cytosol] + 0.019456 kdo2-lipid iva [extracellular space] + 7e-06 Molybdate [cytosol] + 0.000122 Bis-molybdopterin guanine dinucleotide [cytosol] + 0.000709 cu2 [cytosol] + 0.007808 fe3 [cytosol] + 0.013894 murein5px4p [periplasm] + 0.017868 Phosphatidylethanolamine (dihexadecanoyl, n-C16:0) [cytosol] + 0.045946 pe160 [periplasm] + 0.054154 Phosphatidylethanolamine (dihexadec-9enoyl, n-C16:1) [cytosol] + 0.02106 pe161 [periplasm] → 53.95 ADP [cytosol] + 53.9457 Phosphate [cytosol] + 0.773903 PPi [cytosol] + 53.95 H+ [cytosol]. E. coli biomass objective function (iJO1366) - core - with 53.95 GAM estimate, no gene assigned.
- H2O + dump → Phosphate + duri in the periplasm. ijo1366_ECOLI_1239_NTD1pp, no gene assigned.
- 14glucan → malthx in the periplasm. ijo1366_ECOLI_1179_AAMYLpp, no gene assigned.
- H2O + pe120 → 2agpe120 + H+ + ddca in the periplasm. ijo1366_ECOLI_1298_PLIPA1E120pp, no gene assigned.
- fe3 + fe3hox-un → fe3hox in the extracellular space. ECOLI_2080_FE3HOXexs, no gene assigned.
- H2O + 23cgmp → H+ + 3gmp in the periplasm. ijo1366_ECOLI_1203_23PDE9pp, no gene assigned.
- H2O + 3gmp → Phosphate + gsn in the periplasm. ijo1366_ECOLI_1207_3NTD9pp, no gene assigned.
- H2O + tyrp → Phosphate + tyr-L in the periplasm. ijo1366_ECOLI_1337_TYRPpp, no gene assigned.
- H2O + g3pi → H+ + glyc3p + inost in the periplasm. ijo1366_ECOLI_1246_GPDDA5pp, no gene assigned.
- H2O + asn-L → asp-L + nh4 in the periplasm. ijo1366_ECOLI_1218_ASNNpp, no gene assigned.
- H2O + O2 + dopa → h2o2 + nh4 + 34dhpac in the periplasm. ijo1366_ECOLI_1235_42A12BOOXpp, no gene assigned.
- H2O + gmp → Phosphate + gsn in the periplasm. ijo1366_ECOLI_1253_NTD9pp, no gene assigned.
- H2O + 23ccmp → H+ + 3cmp in the periplasm. ijo1366_ECOLI_1202_23PDE4pp, no gene assigned.
- H2O + 3cmp → Phosphate + cytd in the periplasm. ijo1366_ECOLI_1206_3NTD4pp, no gene assigned.
- H2O + amp → Phosphate + adn in the periplasm. ijo1366_ECOLI_1213_NTD7pp, no gene assigned.
- cpgn-un + fe3 → cpgn in the extracellular space. ijo1366_ECOLI_2078_CPGNexs, no gene assigned.
- H2O + pe160 → 1agpe160 + H+ + hdca in the periplasm. ijo1366_ECOLI_1303_PLIPA2E160pp, no gene assigned.
- 1agpe160 + H2O → H+ + hdca + Glycerophosphoethanolamine in the periplasm. ijo1366_ECOLI_1183_LPLIPAL1E160pp, no gene assigned.
- H2O + udpacgal → 2 H+ + ump + acgal1p in the periplasm. ijo1366_ECOLI_1340_UACGALPpp, no gene assigned.
- H2O + ump → Phosphate + uri in the periplasm. ijo1366_ECOLI_1344_NTD2pp, no gene assigned.
- H2O + acgal1p → Phosphate + acgal in the periplasm. ijo1366_ECOLI_1209_ACGAL1PPpp, no gene assigned.
- H2O + murein5p5p → alaala + murein5p3p in the periplasm. ijo1366_ECOLI_1267_MLDCP2App, no gene assigned.
- H2O + murein5p3p → ala-D + murein4p3p in the periplasm. ijo1366_ECOLI_1264_MDDCP5pp, no gene assigned.
- lipa + pe181 → 12dgr181 + enlipa in the periplasm. ijo1366_ECOLI_1348_PETNT181pp, no gene assigned.
- H2O + 23cump → H+ + 3ump in the periplasm. ijo1366_ECOLI_1204_23PDE2pp, no gene assigned.
- H2O + 3ump → Phosphate + uri in the periplasm. ijo1366_ECOLI_1208_3NTD2pp, no gene assigned.
- H2O + gthrd → glu-L + cgly in the periplasm. ijo1366_ECOLI_1254_GTHRDHpp, no gene assigned.
- O2 + 4 H+ + 4 cu → 2 H2O + 4 cu2 in the periplasm. ijo1366_ECOLI_1176_CU1Opp, no gene assigned.
- H2O + murein5p5p → ala-D + murein5p4p in the periplasm. ijo1366_ECOLI_1266_MDDCP3pp, no gene assigned.
- H2O + thrp → Phosphate + thr-L in the periplasm. ijo1366_ECOLI_1335_PTHRpp, no gene assigned.
- H2O + dimp → Phosphate + din in the periplasm. ijo1366_ECOLI_1234_NTD12pp, no gene assigned.
- H2O + g3ps → ser-L + H+ + glyc3p in the periplasm. ijo1366_ECOLI_1247_GPDDA3pp, no gene assigned.
- enter + fe3 → feenter in the extracellular space. ijo1366_ECOLI_2079_FEENTERexs, no gene assigned.
- murein5p5p5p → 2 ala-D + murein5px4px4p in the periplasm. ijo1366_ECOLI_1355_MCTP2App, no gene assigned.
- H2O + murein5px4px4p → ala-D + murein4px4px4p in the periplasm. ijo1366_ECOLI_1273_MDDCP2pp, no gene assigned.
- H2O + murein4px4px4p → murein4px4p4p in the periplasm. ijo1366_ECOLI_1263_MDDEP4pp, no gene assigned.
- murein4px4p4p → anhgm4p + murein4px4p in the periplasm. ijo1366_ECOLI_1352_MLTGY4pp, no gene assigned.
- H2O + pe161 → 2agpe161 + H+ + hdcea in the periplasm. ijo1366_ECOLI_1306_PLIPA1E161pp, no gene assigned.
- H2O + cmp → Phosphate + cytd in the periplasm. ijo1366_ECOLI_1226_NTD4pp, no gene assigned.
- H2O + pe181 → 2agpe181 + H+ + ocdcea in the periplasm. ijo1366_ECOLI_1310_PLIPA1E181pp, no gene assigned.
- H2O + pe161 → 1agpe161 + H+ + hdcea in the periplasm. ijo1366_ECOLI_1305_PLIPA2E161pp, no gene assigned.
- 1agpe161 + H2O → H+ + Glycerophosphoethanolamine + hdcea in the periplasm. ijo1366_ECOLI_1184_LPLIPAL1E161pp, no gene assigned.
- 6 H2O + minohp → 6 Phosphate + inost in the periplasm. ijo1366_ECOLI_1178_PHYTSpp, no gene assigned.
- H2O + LACT → glc-D + gal in the periplasm. ijo1366_ECOLI_1257_LACZpp, no gene assigned.
- colipa + uLa4n → udcpp + acolipa in the periplasm. ijo1366_ECOLI_1229_LA4NTpp, no gene assigned.
- H2O + g3pc → H+ + glyc3p + chol in the periplasm. ijo1366_ECOLI_1243_GPDDA1pp, no gene assigned.
- H2O + udpgal → 2 H+ + ump + gal1p in the periplasm. ijo1366_ECOLI_1342_UDPGALPpp, no gene assigned.
- H2O + gal1p → Phosphate + gal in the periplasm. ijo1366_ECOLI_1249_GAL1PPpp, no gene assigned.
- H2O + pgp180 → Phosphate + pg180 in the periplasm. ijo1366_ECOLI_1330_PGPP180pp, no gene assigned.
- H2O + pe120 → 1agpe120 + H+ + ddca in the periplasm. ijo1366_ECOLI_1297_PLIPA2E120pp, no gene assigned.
- 1agpe120 + H2O → H+ + Glycerophosphoethanolamine + ddca in the periplasm. ijo1366_ECOLI_1180_LPLIPAL1E120pp, no gene assigned.
- gal-bD → gal in the periplasm. ijo1366_ECOLI_1248_GALM2pp, no gene assigned.
- H2O + pe140 → 2agpe140 + H+ + ttdca in the periplasm. ijo1366_ECOLI_1300_PLIPA1E140pp, no gene assigned.
- H2O + udpg → 2 H+ + g1p + ump in the periplasm. ijo1366_ECOLI_1341_UDPGPpp, no gene assigned.
- H2O + g1p → Phosphate + glc-D in the periplasm. ijo1366_ECOLI_1242_G1PPpp, no gene assigned.
- H2O + udpglcur → 2 H+ + ump + glcur1p in the periplasm. ijo1366_ECOLI_1343_UGLCURPpp, no gene assigned.
- H2O + glcur1p → Phosphate + glcur in the periplasm. ijo1366_ECOLI_1250_GUR1PPpp, no gene assigned.
- H2O + pe141 → 1agpe141 + H+ + ttdcea in the periplasm. ijo1366_ECOLI_1301_PLIPA2E141pp, no gene assigned.
- 1agpe141 + H2O → H+ + Glycerophosphoethanolamine + ttdcea in the periplasm. ijo1366_ECOLI_1182_LPLIPAL1E141pp, no gene assigned.
- h + hdca + colipa → h2o + hacolipa in the extracellular space. ijo1366_ECOLI_2077_LIPAHT2ex, no gene assigned.
- H2O + dAMP → Phosphate + dad-2 in the periplasm. ijo1366_ECOLI_1231_NTD6pp, no gene assigned.
- murein5p5p → alaala + murein5px3p in the periplasm. ijo1366_ECOLI_1354_MCTP1Bpp, no gene assigned.
- H2O + murein5px3p → alaala + murein3px3p in the periplasm. ijo1366_ECOLI_1268_MLDCP3App, no gene assigned.
- H2O + murein3px3p → murein3p3p in the periplasm. ijo1366_ECOLI_1258_MLDEP1pp, no gene assigned.
- H2O + murein5px3p → murein5p3p in the periplasm. ijo1366_ECOLI_1269_MLDEP2pp, no gene assigned.
- fe3 + fecrm-un → fecrm in the extracellular space. ECOLI_2081_FECRMexs, no gene assigned.
- H2O + pgp181 → Phosphate + pg181 in the periplasm. ijo1366_ECOLI_1331_PGPP181pp, no gene assigned.
- H2O + dtmp → Phosphate + thymd in the periplasm. ijo1366_ECOLI_1238_NTD5pp, no gene assigned.
- 2 unagamuf → H+ + C03543 + eca2und in the periplasm. ECOLI_1175_ECAP1pp, no gene assigned.
- H2O + C03543 → Phosphate + H+ + udcpp in the periplasm. ECOLI_1339_UDCPDPpp, no gene assigned.
- eca2und + unagamuf → H+ + C03543 + eca3und in the periplasm. ECOLI_1240_ECAP2pp, no gene assigned.
- eca3und + unagamuf → H+ + C03543 + eca4und in the periplasm. ECOLI_1241_ECAP3pp, no gene assigned.
- colipa + eca4und → H+ + C03543 + eca4colipa in the periplasm. ECOLI_1227_ECA4OALpp, no gene assigned.
- colipa + eca4und → H+ + eca4colipa + Undecaprenyl diphosphate; C04574 in the periplasm. Enterobacterial common antigen (x4) O-antigen ligase (periplasm), no gene assigned.
- colipa + Undecaprenyl diphosphate; C04574 → udcpp + Core oligosaccharide lipid A diphosphate in the periplasm. Lipid A core kinase (periplasm), no gene assigned.
- H2O + Undecaprenyl diphosphate; C04574 → Phosphate + H+ + udcpp in the periplasm. Undecaprenyl-diphosphatase (periplasm), no gene assigned.
- eca3und + unagamuf → H+ + eca4und + Undecaprenyl diphosphate; C04574 in the periplasm. Enterobacterial common antigen polymerase (periplasm), no gene assigned.
- eca2und + unagamuf → H+ + eca3und + Undecaprenyl diphosphate; C04574 in the periplasm. Enterobacterial common antigen polymerase (periplasm), no gene assigned.
- H2O + pgp120 → Phosphate + pg120 in the periplasm. ijo1366_ECOLI_1325_PGPP120pp, no gene assigned.
- H2O + pe181 → 1agpe181 + H+ + ocdcea in the periplasm. ijo1366_ECOLI_1309_PLIPA2E181pp, no gene assigned.
- 1agpe181 + H2O → H+ + Glycerophosphoethanolamine + ocdcea in the periplasm. ijo1366_ECOLI_1186_LPLIPAL1E181pp, no gene assigned.
- H2O + pe141 → 2agpe141 + H+ + ttdcea in the periplasm. ijo1366_ECOLI_1302_PLIPA1E141pp, no gene assigned.
- H2O + uacgam → 2 H+ + ump + acgam1p in the periplasm. ijo1366_ECOLI_1338_UACGAMPpp, no gene assigned.
- H2O + acgam1p → Phosphate + acgam in the periplasm. ijo1366_ECOLI_1210_ACGAM1PPpp, no gene assigned.
- H2O + tre → 2 glc-D in the periplasm. ijo1366_ECOLI_1336_TREHpp, no gene assigned.
- H2O + pgp161 → Phosphate + pg161 in the periplasm. ijo1366_ECOLI_1329_PGPP161pp, no gene assigned.
- H2O + 23camp → H+ + 3amp in the periplasm. ijo1366_ECOLI_1201_23PDE7pp, no gene assigned.
- H2O + 3amp → Phosphate + adn in the periplasm. ijo1366_ECOLI_1205_3NTD7pp, no gene assigned.
- H2O + imp → Phosphate + ins in the periplasm. ijo1366_ECOLI_1256_NTD11pp, no gene assigned.
- H2O + pgp140 → Phosphate + pg140 in the periplasm. ijo1366_ECOLI_1326_PGPP140pp, no gene assigned.
- H2O + pgp160 → Phosphate + pg160 in the periplasm. ijo1366_ECOLI_1328_PGPP160pp, no gene assigned.
- H2O + ppt → Phosphate + h2 in the periplasm. ijo1366_ECOLI_1332_PPTHpp, no gene assigned.
- arbtn + fe3 → arbtn in the extracellular space. ECOLI_2076_ARBTNexs, no gene assigned.
- H2O + pser-L → Phosphate + ser-L in the periplasm. ijo1366_ECOLI_1333_PSP_Lpp, no gene assigned.
- H2O + pe160 → 2agpe160 + H+ + hdca in the periplasm. ijo1366_ECOLI_1304_PLIPA1E160pp, no gene assigned.
- tsul + cyan → H+ + so3 + tcynt in the periplasm. ijo1366_ECOLI_1230_CYANSTpp, no gene assigned.
- H2O + pgp141 → Phosphate + pg141 in the periplasm. ijo1366_ECOLI_1327_PGPP141pp, no gene assigned.
- lipa + pe161 → 12dgr161 + enlipa in the periplasm. ijo1366_ECOLI_1347_PETNT161pp, no gene assigned.
- fe3 + feoxam-un → feoxam in the extracellular space. ECOLI_2082_FEOXAMexs, no gene assigned.
- H2O + xmp → Phosphate + xtsn in the periplasm. ijo1366_ECOLI_1345_NTD10pp, no gene assigned.
- arbtn + fe3 → Aerobactin in the extracellular space. Aerobactin Fe-loading reaction (spontaneous), no gene assigned.
- 2 unagamuf → H+ + eca2und + Undecaprenyl diphosphate; C04574 in the periplasm. Enterobacterial common antigen polymerase (periplasm), no gene assigned.
- fe3 + fe3hox-un → fe3hox in the extracellular space. Fe(III) hydroxamate Fe-loading reaction (spontaneaous), no gene assigned.
- fe3 + fecrm-un → fecrm in the extracellular space. Ferrichrome Fe(III)-loading reaction (spontaneous), no gene assigned.
- fe3 + feoxam-un → feoxam in the extracellular space. Ferroxamine Fe3-loading reaction (spontaneous), no gene assigned.
- H2O + GTP → PPi + Cyclic pyranopterin monophosphate; C18239 in the cytosol. Cyclic pyranopterin monophosphate synthase, no gene assigned.
- Cyclic pyranopterin monophosphate; C18239 + cu2 + 2 MoaD Protein with thiocarboxylate → 5 H+ + 2 MoaD Protein with carboxylate + Molybdopterin; C05924 in the cytosol. Molybdopterin synthase, no gene assigned.
- ATP + H+ + MoaD Protein with carboxylate → PPi + MoaD Protein with bound AMP in the cytosol. Molybdopterin synthase sulfurylase, no gene assigned.
- NADH + IscS with bound sulfur + MoaD Protein with bound AMP → NAD + AMP + IscS sulfur acceptor protein + MoaD Protein with thiocarboxylate in the cytosol. MoaD sulfuration (nadh, assumed), no gene assigned.
- L-Cysteine + IscS sulfur acceptor protein → L-Alanine + IscS with bound sulfur in the cytosol. ISC Cysteine desulfuration, no gene assigned.
- L-Alanine + Pimeloyl-[acyl-carrier protein] → CO2 + ACP + 8aonn in the cytosol. 8-amino-7-oxononanoate synthase, no gene assigned.
- ATP + ACP + hdca → PPi + AMP + palmACP in the cytosol. ijo1366_ECOLI_329_AACPS3, no gene assigned.
- Glycerol-3-phosphate + palmACP → 1-hexadecanoyl-sn-glycerol 3-phosphate + ACP in the cytosol. ijo1366_ECOLI_842_G3PAT160, no gene assigned.
- 1-hexadecanoyl-sn-glycerol 3-phosphate + palmACP → ACP + 1,2-dihexadecanoyl-sn-glycerol 3-phosphate in the cytosol. ijo1366_ECOLI_57_AGPAT160, no gene assigned.
- ATP + ACP + Decanoate → PPi + AMP + Decanoyl-ACP in the cytosol. ijo1366_ECOLI_327_AACPS8, no gene assigned.
- H+ + Malonyl-acyl-carrierprotein- + Decanoyl-ACP → CO2 + ACP + 3oddecACP in the cytosol. ijo1366_ECOLI_667_3OAS120, no gene assigned.
- Malonyl-CoA + ACP ⇌ CoA + Malonyl-acyl-carrierprotein- in the cytosol. ijo1366_ECOLI_336_MCOATA, no gene assigned.
- H+ + Malonyl-acyl-carrierprotein- + Glutaryl-[acyl-carrier protein] methyl ester → CO2 + ACP + 3-Oxo-pimeloyl-[acyl-carrier protein] methyl ester in the cytosol. 3-Oxo-pimeloyl-[ACP] methyl ester synthase, no gene assigned.
- ATP + ACP + octa → PPi + AMP + ocACP in the cytosol. ijo1366_ECOLI_333_AACPS9, no gene assigned.
- H+ + Malonyl-acyl-carrierprotein- + ocACP → CO2 + ACP + 3-oxodecanoyl-acp in the cytosol. ijo1366_ECOLI_882_3OAS100, no gene assigned.
- uacgam + 3hmrsACP ⇌ ACP + u3aga in the cytosol. ijo1366_ECOLI_206_UAGAAT, no gene assigned.
- ATP + ACP + ddca → PPi + AMP + ddcaACP in the cytosol. ijo1366_ECOLI_328_AACPS7, no gene assigned.
- H2O + ddcaACP → H+ + ACP + ddca in the cytosol. ijo1366_ECOLI_678_FA120ACPHi, no gene assigned.
- Acetyl-CoA + ACP ⇌ CoA + Acetyl-ACP in the cytosol. ijo1366_ECOLI_326_ACOATA, no gene assigned.
- H+ + Malonyl-acyl-carrierprotein- + Acetyl-ACP → CO2 + ACP + actACP in the cytosol. ijo1366_ECOLI_288_KAS14, no gene assigned.
- NADPH + H+ + actACP ⇌ NADP + 3haACP in the cytosol. ijo1366_ECOLI_338_3OAR40, no gene assigned.
- 3haACP → H2O + but2eACP in the cytosol. ijo1366_ECOLI_185_3HAD40, no gene assigned.
- NADH + H+ + but2eACP → NAD + Butyryl-ACP in the cytosol. ijo1366_ECOLI_583_EAR40x, no gene assigned.